One subsystem of lane122s000601_bin.1.o (franciscozorrilla/soil_auxo), a genome-scale metabolic model of an organism or community that the file does not name: 5 reactions and 8 genes.
The model file names no subsystems; reactions are grouped by the subsystem or pathway that their identifiers have in BiGG, VMH, KEGG or MetaCyc, so a group may be only a fragment of its pathway.

1. Cytochrome-c oxidase (2 protons translocated) periplasm, EC 1.9.3.1
   2 Ferrocytochrome C [cytosol] + 4 H+ [cytosol] + 0.5 O2 [cytosol] -> 2 Ferricytochrome c [cytosol] + H2O [cytosol] + 2 H+ [periplasm]
   Genes: k141_331472_flag_1_multi_3_0000_len_3227_2 and k141_331472_flag_1_multi_3_0000_len_3227_3 and k141_91817_flag_1_multi_4_0000_len_2528_1
   MetaNetX MNXR138189

2. Cytochrome b Cytochrome c electron transfer
   Ferricytochrome c + Ferrocytochrome c C42H53FeN8O6S2 <-> Ferricytochrome b + Ferrocytochrome C  (cytosol)
   Genes: k141_578942_flag_1_multi_3_0000_len_2065_1
   MetaNetX MNXR138199

3. Cytochrome b Menaquinone oxidoreductase
   2 Ferricytochrome b [cytosol] + Menaquinol 8 [cytosol] -> 2 Ferrocytochrome c C42H53FeN8O6S2 [cytosol] + 2 H+ [periplasm] + Menaquinone 8 [cytosol]
   MetaNetX MNXR97034

4. Menaquinone:FAD oxidoreductase
   Flavin adenine dinucleotide reduced + Menaquinone 8 -> Flavin adenine dinucleotide oxidized + Menaquinol 8  (cytosol)
   Genes: k141_480897_flag_1_multi_3_0000_len_4861_3 or k141_535744_flag_1_multi_4_0000_len_2793_4
   MetaNetX MNXR99213

5. Menaquinone cytochrome oxidoreductase (periplasmic) 3 proton translocated / 2e-
   2 Ferricytochrome c [cytosol] + H+ [cytosol] + Menaquinol 8 [cytosol] -> 2 Ferrocytochrome C [cytosol] + 3 H+ [periplasm] + Menaquinone 8 [cytosol]
   Genes: k141_476808_flag_1_multi_5_0000_len_2360_2 and k141_498615_flag_1_multi_4_0000_len_5295_1
   MetaNetX MNXR138201

Genes: k141_331472_flag_1_multi_3_0000_len_3227_2, k141_331472_flag_1_multi_3_0000_len_3227_3, k141_91817_flag_1_multi_4_0000_len_2528_1, k141_578942_flag_1_multi_3_0000_len_2065_1, k141_476808_flag_1_multi_5_0000_len_2360_2, k141_498615_flag_1_multi_4_0000_len_5295_1, k141_480897_flag_1_multi_3_0000_len_4861_3, k141_535744_flag_1_multi_4_0000_len_2793_4

Subsystem: Energy Metabolism